Unassigned in Carnobacterium maltaromaticum LMA28
Subsystem of AGORA2 Carnobacterium maltaromaticum LMA28, a genome-scale metabolic model of Carnobacterium maltaromaticum LMA28, version 2.01. It holds 3 reactions and 2 genes.

- ATP + D-glycerate → 3-Phospho-D-glycerate + ADP + H+ in the cytosol. ATP:(R)-Glycerate 3-Phosphotransferase Ec:2.7.1.31, encoded by BN424_RS11750.
- Isocitrate + NADP+ ⇌ oxalatosuccinate(3-) + H+ + NADPH in the cytosol. Isocitrate:NADP+ Oxidoreductase (Decarboxylating) Ec:1.1.1.42, encoded by BN424_RS06385.
- oxalatosuccinate(3-) + H+ → 2-Oxoglutarate + CO2 in the cytosol. Oxalosuccinate:NADP+ Oxidoreductase (Decarboxylating) Ec:1.1.1.42, encoded by BN424_RS06385.

Genes: BN424_RS06385, BN424_RS11750